NT5011 (franciscozorrilla/melanie_screen_GEMs): Glycine and Serine Metabolism
Organism: an organism or community that the file does not name
10 reactions and 12 genes.
The model file names no subsystems; reactions are grouped by the subsystem or pathway that their identifiers have in BiGG, VMH, KEGG or MetaCyc, so a group may be only a fragment of its pathway.

1. Alanine glyoxylate aminotransferase  irreversible (AGTi), EC 2.6.1.44
   L-Alanine + Glyoxylate <=> Glycine + Pyruvate  (cytosol)
   Genes: NZ_LR027880_1_1213

2. Glycine hydroxymethyltransferase, reversible (GHMT2r), EC 2.1.2.1
   L-Serine + 5,6,7,8-Tetrahydrofolate <=> Glycine + H2O + 5,10-Methylenetetrahydrofolate  (cytosol)
   Genes: NZ_LR027880_1_886

3. Glycine C-acetyltransferase (GLYAT), EC 2.3.1.37
   Acetyl-CoA + Glycine <=> L-2-Amino-3-oxobutanoate + CoA  (cytosol)

4. D-serine dehydrogenase (DSERDHr)
   NADP+ + D-Serine <=> 2-Aminomalonate semialdehyde + H+ + NADPH  (cytosol)
   Genes: NZ_LR027880_1_2303

5. L-serine dehydrogenase (LSERDHr), EC 1.1.1.276
   NADP+ + L-Serine <=> 2-Aminomalonate semialdehyde + H+ + NADPH  (cytosol)
   Genes: NZ_LR027880_1_2303

6. Glycerate kinase (GLYCK2), EC 2.7.1.31
   ATP + (R)-Glycerate => D-Glycerate 2-phosphate + ADP + H+  (cytosol)
   Genes: NZ_LR027880_1_2819

7. Phosphoglycerate dehydrogenase (PGCD), EC 1.1.1.95
   3-Phospho-D-glycerate + NAD+ => 3-Phosphohydroxypyruvate + H+ + NADH  (cytosol)
   Genes: NZ_LR027880_1_2869 or NZ_LR027880_1_3787

8. Phosphoserine transaminase (PSERT), EC 2.6.1.52
   3-Phosphohydroxypyruvate + L-Glutamate => 2-Oxoglutarate + O-Phospho-L-serine  (cytosol)

9. Phosphoserine phosphatase (L-serine) (PSP_L), EC 3.1.3.3
   H2O + O-Phospho-L-serine => Phosphate + L-Serine  (cytosol)
   Genes: NZ_LR027880_1_3017 or NZ_LR027880_1_3048 or NZ_LR027880_1_3380

10. L-serine deaminase (SERD_L), EC 4.3.1.19
   L-Serine => Ammonium + Pyruvate  (cytosol)
   Genes: NZ_LR027880_1_3033 or (NZ_LR027880_1_390 and NZ_LR027880_1_391)

Genes: NZ_LR027880_1_1213, NZ_LR027880_1_2303, NZ_LR027880_1_886, NZ_LR027880_1_2819, NZ_LR027880_1_2869, NZ_LR027880_1_3787, NZ_LR027880_1_3017, NZ_LR027880_1_3048, NZ_LR027880_1_3380, NZ_LR027880_1_3033, NZ_LR027880_1_390, NZ_LR027880_1_391